AGORA 1.03 Desulfovibrio sp. 3_1_syn3: Propanoate metabolism
Organism: Desulfovibrio sp. 3_1_syn3
4 reactions and 6 genes.

1. 2-Oxobutanoate formate lyase, EC 2.3.1, 2.3.1.54
   2-Oxobutanoate + CoA => Formate + Propanoyl-CoA  (cytosol)
   Genes: 457398.5.peg.1476 or 457398.5.peg.1665 or 457398.5.peg.3044

2. Phosphate acetyltransferase, EC 2.3.1.222, 2.3.1.8
   phosphate + Propanoyl-CoA => CoA + Propanoyl phosphate  (cytosol)
   Genes: 457398.5.peg.271

3. Propionate kinase, EC 2.7.2.15
   ADP + Propanoyl phosphate <=> ATP + propionate  (cytosol)
   Genes: 457398.5.peg.272

4. Acetate Coenzyme A Ligase (ADP-Forming), EC 6.2.1.13
   ATP + CoA + propionate => ADP + phosphate + Propanoyl-CoA  (cytosol)
   Genes: 457398.5.peg.2656

Genes: 457398.5.peg.2656, 457398.5.peg.1476, 457398.5.peg.1665, 457398.5.peg.3044, 457398.5.peg.272, 457398.5.peg.271